One subsystem of CFT073 (PaulineGHG/aucomana), a genome-scale metabolic model of an organism or community that the file does not name: 3 reactions and 6 genes.

reaction | equation | compartment | EC | gene rule | PMID
Lysine decarboxylase, constitutive | L-lysine + H+ → cadaverine + CO2 | cytosol | - | (c0224) or (c5140) | -
RXN0-7317 | cadaverine + 2-oxoglutarate ⇌ 5-aminopentanal + glutamate | cytosol | - | c3828 | -
RXN0-7318 | 5-aminopentanal + NAD+ + H2O → 5-aminopentanoate + NADH + 2 H+ | cytosol | - | (c0432) or (c3208) or (c1869) | -

Subsystem: L-lysine degradation I